Terpenoid backbone biosynthesis in an organism or community that the file does not name
Subsystem of bin18.mdl (vicru93/Community-scale-metabolic-modelling-in-AD), a genome-scale metabolic model of an organism or community that the file does not name. It holds 9 reactions and 11 genes.
The model file names no subsystems; reactions are grouped by the subsystem or pathway that their identifiers have in BiGG, VMH, KEGG or MetaCyc, so a group may be only a fragment of its pathway.

- NADP + 2-C-methyl-D-erythritol4-phosphate <=> NADPH + H+ + 1-deoxy-D-xylulose5-phosphate in the cytosol. 1-Deoxy-D-xylulose-5-phosphate isomeroreductase (EC 1.1.1.267), encoded by bin18.fa_assembly.RAST.CDS.887 and bin18.fa_assembly.RAST.CDS.887_mRNA.
- NADH + H+ + 1-Hydroxy-2-methyl-2-butenyl 4-diphosphate => H2O + NAD + DMAPP in the cytosol. 1-hydroxy-2-methyl-2-(E)-butenyl 4-diphosphate reductase (dmpp) (EC 1.17.1.2), encoded by bin18.fa_assembly.RAST.CDS.1088.
- Isopentenyldiphosphate + DMAPP => PPi + H+ + Geranyldiphosphate in the cytosol. Dimethylallyl-diphosphate:isopentenyl-diphosphate (EC 2.5.1.1), no gene assigned.
- Isopentenyldiphosphate + Geranyldiphosphate => PPi + H+ + Farnesyldiphosphate in the cytosol. Geranyl-diphosphate:isopentenyl-diphosphate geranyltrans-transferase (EC 2.5.1.10), encoded by bin18.fa_assembly.RAST.CDS.276 and bin18.fa_assembly.RAST.CDS.276_mRNA.
- 3 Isopentenyldiphosphate + Farnesyldiphosphate => 3 PPi + 3 H+ + all-trans-Hexaprenyl diphosphate in the cytosol. (2E,6E)-farnesyl-diphosphate:isopentenyl-diphosphate farnesyltranstransferase (adding 3 isopentenyl units) (EC 2.5.1.83), no gene assigned.
- CTP + 2-C-methyl-D-erythritol4-phosphate => PPi + 4--cytidine5-diphospho-2-C-methyl-D-erythritol in the cytosol. CTP: 2-C-Methyl-D-erythritol 4-phosphate cytidylyltransferase (EC 2.7.7.60), encoded by bin18.fa_assembly.RAST.CDS.1714 and bin18.fa_assembly.RAST.CDS.1714_mRNA.
- ATP + 4--cytidine5-diphospho-2-C-methyl-D-erythritol => ADP + H+ + 2-phospho-4--cytidine5-diphospho-2-C-methyl-D-erythritol in the cytosol. ATP:4-(Cytidine 5'-diphospho)-2-C-methyl-D-erythritol 2-phosphotransferase (EC 2.7.1.148), encoded by bin18.fa_assembly.RAST.CDS.150 and bin18.fa_assembly.RAST.CDS.150_mRNA.
- 2-phospho-4--cytidine5-diphospho-2-C-methyl-D-erythritol <=> CMP + 2-C-methyl-D-erythritol2-4-cyclodiphosphate in the cytosol. 2-Phospho-4-(cytidine 5'-diphospho)-2-C-methyl-D-erythritol CMP-lyase (cyclizing) (EC 4.6.1.12), encoded by bin18.fa_assembly.RAST.CDS.1715 and bin18.fa_assembly.RAST.CDS.1715_mRNA.
- NADPH + H+ + 1-Hydroxy-2-methyl-2-butenyl 4-diphosphate => H2O + NADP + Isopentenyldiphosphate in the cytosol. isopentenyl-diphosphate:NAD(P)+ oxidoreductase (EC 1.17.1.2), encoded by bin18.fa_assembly.RAST.CDS.1088.